Bile acid biosynthesis in Homo sapiens (part 1 of 2)
Subsystem of Generic genome-scale metabolic model of Homo sapiens (QuantitativeBiology/ai-hackathon-humangem), a genome-scale metabolic model of Homo sapiens. It holds 233 reactions and 87 genes.

reaction | equation | compartment | EC | gene rule | PMID
Cytochrome P450, Family 46, Subfamily A, Polypeptide 1 | cholesterol + H+ + NADPH + O2 -> 24-hydroxycholesterol + H2O + NADP+ | endoplasmic reticulum | 1.14.14.25 | CYP46A1 | -
Oxysterol 7-Alpha-Hydroxylase | 24-hydroxycholesterol + H+ + NADPH + O2 -> cholest-5-ene-3beta,7alpha,24(S)-triol + H2O + NADP+ | endoplasmic reticulum | 1.14.15.15 | CYP39A1 | -
Oxysterol 7Alpha-Hydroxylase | 26-hydroxycholesterol + H+ + NADPH + O2 -> cholest-5-ene-3beta,7alpha,27-triol + H2O + NADP+ | endoplasmic reticulum | 1.14.14.29 | CYP7B1 | -
cytochrome P450 (cholesterol) | cholesterol + H+ + NADPH + O2 -> 7alpha-hydroxycholesterol + H2O + NADP+ | endoplasmic reticulum | 1.14.14.23 | CYP7A1 | 1591235, 2106520, 7288293
7alpha-Hydroxycholesterol:NAD+ 3-oxidoreductase | 7alpha-hydroxycholesterol + NAD+ -> 7alpha-hydroxycholest-4-en-3-one + H+ + NADH | endoplasmic reticulum | 1.1.1.181 | HSD3B7 | -
cytochrome P450 | 7alpha-hydroxycholest-4-en-3-one + H+ + NADPH + O2 -> 7alpha,12alpha-dihydroxycholest-4-en-3-one + H2O + NADP+ | endoplasmic reticulum | 1.14.14.139 | CYP8B1 | 1591235, 6806291
cytochrome P450 (7alpha-hydroxycholest-4-en-3-one) | 7alpha-hydroxycholest-4-en-3-one + H+ + NADH + O2 -> 7alpha,12alpha-dihydroxycholest-4-en-3-one + H2O + NAD+ | endoplasmic reticulum | 1.14.14.139 | CYP8B1 | -
Cholest-5-ene-3beta,7alpha-diol:NAD+ 3-oxidoreductase | 7alpha-hydroxycholesterol + NADP+ -> 7alpha-hydroxycholest-4-en-3-one + H+ + NADPH | endoplasmic reticulum | 1.1.1.181 | HSD3B7 | 12679481
7alpha-Hydroxy-5beta-cholestan-3-one:NADP+ delta4-oxidoreductase | 7alpha,12alpha-dihydroxycholest-4-en-3-one + H+ + NADPH -> 7alpha,12alpha-dihydroxy-5beta-cholestan-3-one + NADP+ | cytosol | 1.3.1.3, 1.3.99.6 | AKR1D1 | 7508385
aldo-keto reductase | 7alpha,12alpha-dihydroxy-5beta-cholestan-3-one + H+ + NADH -> 5beta-cholestan-3alpha,7alpha,12alpha-triol + NAD+ | cytosol | 1.1.1.50 | AKR1C4 | 1591235, 3459552
Quinine 3-Monooxygenase | 5beta-cholestan-3alpha,7alpha,12alpha-triol + H+ + NADPH + O2 -> 5beta-cholestane-3alpha,7alpha,12alpha,25-tetrol + H2O + NADP+ | cytosol | 1.14.14.55 | - | 10706592, 11454857, 9931427
Quinine 3-Monooxygenase | 5beta-cholestane-3alpha,7alpha,12alpha,25-tetrol + H+ + NADPH + O2 -> 5beta-cholestane-3alpha,7alpha,12alpha,23,25-pentol + H2O + NADP+ | cytosol | 1.14.14.55 | - | 10706592, 11454857, 9931427
Quinine 3-Monooxygenase | 5beta-cholestane-3alpha,7alpha,12alpha,25-tetrol + H+ + NADPH + O2 -> 5beta-cholestane-3alpha,7alpha,12alpha,24r,25-pentol + H2O + NADP+ | cytosol | 1.14.14.55 | - | 10706592, 11454857, 9931427
Quinine 3-Monooxygenase | 5beta-cholestane-3alpha,7alpha,12alpha,25-tetrol + H+ + NADPH + O2 -> 5beta-cholestane-3alpha,7alpha,12alpha,25,27-pentol + H2O + NADP+ | cytosol | 1.14.14.55 | - | 10706592, 11454857, 9931427
aldo-keto reductase | 7alpha,12alpha-dihydroxy-5beta-cholestan-3-one + H+ + NADPH -> 5beta-cholestan-3alpha,7alpha,12alpha-triol + NADP+ | cytosol | 1.1.1.50, 1.1.1.213 | AKR1C2 or AKR1C1 or AKR1C3 or AKR1C4 | 1591235, 3459552
cytochrome P450 (5beta-cholestan-3alpha,7alpha,12alpha-triol) | 5beta-cholestan-3alpha,7alpha,12alpha-triol + H+ + NADPH + O2 -> 5beta-cholestane-3alpha,7alpha,12alpha,26-tetrol + H2O + NADP+ | mitochondria | 1.14.15.15 | CYP27A1 | 1708392, 2019602, 9660774
cytochrome P450 (5beta-cholestane-3alpha,7alpha,12alpha,26-tetrol) | 5beta-cholestane-3alpha,7alpha,12alpha,26-tetrol + H+ + NADPH + O2 -> (25R)-3alpha,7alpha,12alpha-trihydroxy-5beta-cholestan-26-al + 2 H2O + NADP+ | mitochondria | 1.14.15.15 | CYP27A1 | 1708392, 9660774
cytochrome P450 (3alpha,7alpha,12alpha-trihydroxy-5beta-cholestan-26-al) | (25R)-3alpha,7alpha,12alpha-trihydroxy-5beta-cholestan-26-al + NADPH + O2 -> 3alpha,7alpha,12alpha-trihydroxy-5beta-cholestanate + H2O + NADP+ | mitochondria | 1.14.15.15 | CYP27A1 | 1708392, 9660774
Aldehyde Dehydrogenase (NAD+) | 3alpha,7alpha,12alpha-trihydroxy-5beta-cholestanate + 2 H+ + NADH -> (25R)-3alpha,7alpha,12alpha-trihydroxy-5beta-cholestan-26-al + H2O + NAD+ | mitochondria | 1.2.1.3 | ALDH2 or ALDH1B1 or ALDH7A1 | 1591235
cytochrome P450 (3alpha,7alpha,12alpha-trihydroxy-5beta-cholestan-27-al) | (25R)-3alpha,7alpha,12alpha-trihydroxy-5beta-cholestan-26-al + H2O <-> 5beta-cholestane-3alpha,7alpha,12alpha,27,27-pentaol | mitochondria | 1.14.15.15 | CYP27A1 | 9210654, 9660774
cytochrome P450 (5beta-cholestane-3alpha,7alpha,12alpha,27-tetraol) | 5beta-cholestane-3alpha,7alpha,12alpha,26-tetrol + H+ + NADPH + O2 -> 5beta-cholestane-3alpha,7alpha,12alpha,27,27-pentaol + H2O + NADP+ | mitochondria | 1.14.13.- | CYP2E1 or CYP27A1 | 9210654, 9660774
3alpha,7alpha,12alpha-trihydroxy-5beta-cholestanoate:CoA ligase (AMP-forming) | 3alpha,7alpha,12alpha-trihydroxy-5beta-cholestanate + ATP + CoA -> 25(R)THCA-CoA + AMP + PPi | endoplasmic reticulum | 6.2.1.7 | SLC27A5 or SLC27A2 | 10198260, 3183523, 8301225
alpha-methylacyl-CoA racemase | 25(R)THCA-CoA -> 25(S)THCA-CoA | endoplasmic reticulum | 5.1.99.4 | AMACR | -
3alpha,7alpha,12alpha-trihydroxy-5beta-cholestanoate:CoA ligase (AMP-forming) | 3alpha,7alpha,12alpha-trihydroxy-5beta-cholestanate + ATP + CoA -> 25(R)THCA-CoA + AMP + PPi | peroxisome | 6.2.1.7 | SLC27A5 or SLC27A2 | -
3alpha,7alpha,12alpha-trihydroxy-5beta-cholestan-26-oyl-CoA 25-epimerase | 25(R)THCA-CoA -> 25(S)THCA-CoA | peroxisome | 5.1.99.4 | AMACR | 11864182, 11060344, 10709654, 11060344, 11060344
acyl-CoA oxidase (25(S)THCA-CoA) | 25(S)THCA-CoA + FADH2 + O2 -> 3alpha,7alpha,12alpha-trihydroxy-5beta-cholest-24-enoyl-CoA + FAD + 2 H2O | peroxisome | 1.3.3.6, 1.17.99.- | ACOX3 or ACOX1 | 11356170, 8943006
3alpha,7alpha,12alpha-trihydroxy-5beta-cholest-24-enoyl-CoA hydratase | 3alpha,7alpha,12alpha-trihydroxy-5beta-cholest-24-enoyl-CoA + H2O -> (24R,25R)3alpha,7alpha,12alpha,24-tetrahydroxy-5beta-cholestanoyl-CoA | peroxisome | 4.2.1.107 | ACAA1 and EHHADH and HSD17B4 | 8902629, 10709654
3-hydroxyacyl-CoA dehydrogenase | (24R,25R)3alpha,7alpha,12alpha,24-tetrahydroxy-5beta-cholestanoyl-CoA + NAD+ -> 3alpha,7alpha,12alpha-trihydroxy-5beta-24-oxocholestanoyl-CoA + H+ + NADH | peroxisome | 1.1.1.35, 1.1.1.211 | ACAA1 and EHHADH and HSD17B4 | 11330072, 10709654
propanoyl-CoA C-acyltransferase | 3alpha,7alpha,12alpha-trihydroxy-5beta-24-oxocholestanoyl-CoA + CoA -> choloyl-CoA + propanoyl-CoA | peroxisome | 2.3.1.176, 2.3.1.16 | ACAA1 or SCP2 or MYO5B | 1121274, 11356164, 6378901
bile acid-CoA: amino acid N-acyltransferase | choloyl-CoA + glycine -> CoA + glycocholate | peroxisome | 2.3.1.65 | BAAT | -
choloyl-CoA hydrolase | choloyl-CoA + H2O -> cholate + CoA + H+ | peroxisome | 3.1.2.27 | ACOT8 | 11454857, 10944470, 10817395, 11673457
Choloyl-CoA:glycine N-choloyltransferase | choloyl-CoA + taurine -> CoA + taurocholate | peroxisome | 2.3.1.65 | BAAT | 10884298, 12239217, 12543708, 15026425, 3741411, 6884990
choloyl-CoA phosphorylation | ATP [cytosol] + choloyl-CoA [cytosol] + H2O [cytosol] -> ADP [cytosol] + choloyl-CoA [peroxisome] + H+ [cytosol] + Pi [cytosol] | several | - | IDH3G or PDZD4 or ABCD1 or SRPK3 or BCAP31 | 18619829, 6469982
choloyl-CoA hydrolase | choloyl-CoA + H2O -> cholate + CoA + H+ | cytosol | 3.1.2.27 | ACOT8 | 10884298
cytochrome P450 (cholate) | cholate + H2O + NADP+ -> 3alpha,12alpha-dihydroxy-5beta-cholanate + H+ + NADPH + O2 | cytosol | 1.14.14.23 | CYP7A1 | 12393855, 11344576
cholate-CoA ligase (3alpha,12alpha-dihydroxy-5beta-cholanate) | 3alpha,12alpha-dihydroxy-5beta-cholanate + ATP + CoA -> AMP + deoxycholoyl-CoA + PPi | cytosol | 6.2.1.7 | SLC27A5 or SLC27A2 | 6639941
bile acid-CoA:amino acid N-acyltransferase (taurodeoxycholate) | CoA + H+ + taurodeoxycholate <-> deoxycholoyl-CoA + taurine | cytosol | 2.3.1.65 | BAAT | 11980911, 11980911, 10884298
deoxycholoyl-CoA to glycodeoxycholate conversion | deoxycholoyl-CoA + glycine -> CoA + glycodeoxycholate | cytosol | - | - | -
Glycodeoxycholate amidohydrolase | 3alpha,12alpha-dihydroxy-5beta-cholanate + glycine + H+ <-> glycodeoxycholate + H2O | cytosol | 3.5.1.24 | - | -
Glycodeoxycholic acid sulfotransferase | glycodeoxycholate + PAPS -> H+ + PAP + Glycodeoxycholic acid 3-sulfate | cytosol | 2.8.2.14 | SULT2A1 | 16949895, 19131563, 25210150
3'-Phosphoadenylylsulfate:taurolithocholate sulfotransferase | PAPS + taurolithocholate <-> H+ + PAP + sulfotaurolithocholate | cytosol | 2.8.2.14 | SULT2A1 | -
Choloyl-CoA:glycine N-choloyltransferase | choloyl-CoA + taurine -> CoA + taurocholate | cytosol | 2.3.1.65 | BAAT | 10884298, 12239217, 12543708, 15026425, 3741411, 6884990
Taurocholic acid sulfotransferase | PAPS + taurocholate -> H+ + PAP + Taurocholic acid 3-sulfate | cytosol | 2.8.2.14 | SULT2A1 | 16949895, 19131563, 25210150
3alpha,7alpha-dihydroxy-5beta-cholanoyl-CoA:taurine N-choloyltransferase | chenodeoxycholoyl-CoA + taurine -> CoA + taurochenodeoxycholate | cytosol | 2.3.1.65 | BAAT | 12810727, 6884990
Taurochenodeoxycholic acid 6alpha-hydroxylase | NADPH + O2 + taurochenodeoxycholate -> H2O + NADP+ + taurohyocholic acid | cytosol | 1.14.14.57 | CYP3A4 | 10216279, 17263554
Taurochenodeoxycholic acid sulfotransferase | PAPS + taurochenodeoxycholate -> H+ + PAP + Taurochenodeoxycholic acid 3-sulfate | cytosol | 2.8.2.14 | SULT2A1 | 16949895, 19131563, 25210150
bile acid-CoA:amino acid N-acyltransferase (lithocholate) | ATP + lithocholate + taurine -> AMP + H+ + PPi + taurolithocholate | cytosol | 6.2.1.-, 2.3.1.65 | BAAT | 11980911, 11980911
hypotaurine:NAD+ oxidoreductase | H+ + NADH + taurine -> H2O + hypotaurine + NAD+ | cytosol | - | - | 13979247, 16680556, 7295801 Closed in the default model.
hypotaurine to taurine conversion | 2 hypotaurine + O2 -> 2 taurine | cytosol | - | - | - Closed in the default model.
taurine to tauro-alpha-muricholic acid conversion | taurine + alpha-muricholoyl-CoA -> CoA + H+ + tauro-alpha-muricholic acid | cytosol | - | - | 12810727, 6884990
taurine to tauro-beta-muricholic acid conversion | taurine + beta-muricholoyl-CoA -> CoA + H+ + tauro-beta-muricholic acid | cytosol | - | - | 12810727, 6884990
taurine to tauro-omega-muricholic acid conversion | taurine + omega-muricholoyl-CoA -> CoA + H+ + tauro-omega-muricholic acid | cytosol | - | - | 12810727, 6884990
taurine to taurohyocholic acid conversion | taurine + hyocholoyl-CoA -> CoA + H+ + taurohyocholic acid | cytosol | - | - | 12810727, 6884990
taurine to taurodehydrocholic acid conversion | taurine + dehydrocholoyl-CoA -> CoA + H+ + taurodehydrocholic acid | cytosol | - | - | 12810727, 6884990
taurine to tauro-hyodeoxycholic acid conversion | taurine + hyodeoxycholoyl-CoA -> CoA + H+ + tauro-hyodeoxycholic acid | cytosol | - | - | -
taurine to tauroursodeoxycholate conversion | taurine + ursodeoxycholoyl-CoA -> CoA + tauroursodeoxycholate | cytosol | - | - | -
Transport of Bile Acid, Tauroursodeoxycholate, Active Transport | ATP [cytosol] + H2O [cytosol] + tauroursodeoxycholate [cytosol] -> ADP [cytosol] + H+ [cytosol] + Pi [cytosol] + tauroursodeoxycholate [extracellular] | several | - | ABCB11 or ABCC3 or ABCC11 | 19498215
Tauroursodeoxycholic acid sulfotransferase | PAPS + tauroursodeoxycholate -> H+ + PAP + Tauroursodeoxycholic acid 3-sulfate | cytosol | 2.8.2.14 | SULT2A1 | 16949895, 19131563, 25210150
Formation of Tauroursodeoxycholate | taurine + ursodeoxycholyl-CoA -> CoA + tauroursodeoxycholate | cytosol | - | BAAT | 11344576, 6631218
3-dehydro-deoxycholic acid formation | 3alpha,12alpha-dihydroxy-5beta-cholanate + H+ + NADPH + O2 -> 2 H2O + NADP+ + 3-dehydro-Deoxycholate | cytosol | 1.14.14.57 | CYP3A4 | 15708356, 17263554
UDP-Glucuronosyltransferase (UGT) cytosolic (deoxycholic acid) | 3alpha,12alpha-dihydroxy-5beta-cholanate + UDP-glucuronate -> UDP + Deoxycholic acid-24glucuronide, CDA-24G | cytosol | 2.4.1.17 | UGT2B7 or UGT2A1 | 23756265, 21995321
UDP-Glucuronosyltransferase (UGT) cytosolic (deoxycholic acid) | 3alpha,12alpha-dihydroxy-5beta-cholanate + UDP-glucuronate -> UDP + Deoxycholic acid-3glucuronide, CDA-3G | cytosol | 2.4.1.17 | UGT2B7 or UGT2A1 | 23756265, 21995321
Deoxycholic acid sulfotransferase | 3alpha,12alpha-dihydroxy-5beta-cholanate + PAPS -> H+ + PAP + Deoxycholic acid 3-sulfate | cytosol | 2.8.2.14 | SULT2A1 | 16949895, 19131563, 25210150
3-dehydrocholic acid formation | cholate + H+ + NADPH + O2 -> 2 H2O + NADP+ + 3-dehydrocholic acid | cytosol | 1.14.14.57 | CYP3A4 | 15708356, 17263554
UDP-Glucuronosyltransferase (UGT) cytosolic (cholic acid) | cholate + UDP-glucuronate -> UDP + Cholic acid-24glucuronide, CA-24G | cytosol | 2.4.1.17 | UGT2A1 | 10529008, 8244999, 21995321, 23756265
Cholic acid sulfotransferase | cholate + PAPS -> H+ + PAP + Cholic acid 3-sulfate | cytosol | 2.8.2.14 | SULT2A1 | 16949895, 19131563, 25210150
Choloyl-CoA:glycine N-choloyltransferase | choloyl-CoA + glycine -> CoA + glycocholate | cytosol | 2.3.1.65 | BAAT | 10884298, 12239217, 12543708, 15026425, 3741411, 6884990
Glycocholic acid sulfotransferase | glycocholate + PAPS -> H+ + PAP + Glycocholic acid 3-sulfate | cytosol | 2.8.2.14 | SULT2A1 | 16949895, 19131563, 25210150
cytochrome P450 (5beta-cholestane-3alpha,7alpha-diol) | 5beta-cholestane-3alpha,7alpha-diol + H+ + NADPH + O2 -> 5beta-cholestane-3alpha,7alpha,26-triol + H2O + NADP+ | mitochondria | 1.14.15.15 | CYP27A1 | 1708392, 2019602, 9660774
5-Beta-Cytochrome P450, Family 27, Subfamily A, Polypeptide 1 | 5beta-cholestane-3alpha,7alpha,26-triol + H+ + NADPH + O2 -> 3alpha,7alpha-dihydroxy-5beta-cholestan-26-al + 2 H2O + NADP+ | mitochondria | 1.14.15.15 | CYP27A1 | -
cytochrome P450 (3alpha,7alpha-dihydroxy-5beta-cholestan-26-al) | 3alpha,7alpha-dihydroxy-5beta-cholestan-26-al + NADPH + O2 -> 3alpha,7alpha-dihydroxy-5beta-cholestanate + H2O + NADP+ | mitochondria | 1.14.15.15 | CYP27A1 | 1708392, 9660774
cytochrome P450 (3alpha,7alpha-dihydroxy-5beta-cholestan-26-al) | 3alpha,7alpha-dihydroxy-5beta-cholestan-26-al + H2O + NADP+ <-> 3alpha,7alpha-dihydroxy-5beta-cholestanate + 2 H+ + NADPH | mitochondria | 1.14.14.55 | CYP27A1 | 9660774
cytochrome P450 (5beta-cholestane-3alpha,7alpha,26-triol) | 5beta-cholestane-3alpha,7alpha,26-triol + NAD+ <-> 3alpha,7alpha-dihydroxy-5beta-cholestan-26-al + H+ + NADH | mitochondria | 1.5.3.13, 1.5.3.14, 1.5.3.15, 1.5.3.16, 1.5.3.17 | CYP27A1 | 9660774
cytochrome P450 (5beta-cholestane-3alpha,7alpha,26-triol) | 5beta-cholestane-3alpha,7alpha,26-triol + NADP+ -> 3alpha,7alpha-dihydroxy-5beta-cholestan-26-al + H+ + NADPH | mitochondria | 1.14.15.15 | CYP27A1 | 1708392, 9660774
cytochrome P450 (5beta-cholestane-3alpha,7alpha-diol) | 5beta-cholestane-3alpha,7alpha-diol + H+ + NADPH + O2 -> 5beta-cholestane-3alpha,7alpha,27-triol + H2O + NADP+ | mitochondria | 1.14.15.15 | CYP27A1 | 11454857
cytochrome P450 (5beta-cholestane-3alpha,7alpha,27-triol) | 5beta-cholestane-3alpha,7alpha,27-triol + NAD+ -> 3alpha,7alpha-dihydroxy-5beta-cholestan-27-al + H+ + NADH | mitochondria | 1.14.15.15 | CYP27A1 | 9660774
cytochrome P450 (3alpha,7alpha-dihydroxy-5beta-cholestan-27-al) | 3alpha,7alpha-dihydroxy-5beta-cholestan-27-al + H2O + NADP+ -> 3alpha,7alpha-dihydroxy-5beta-cholestanate + 2 H+ + NADPH | mitochondria | 1.14.15.15 | CYP27A1 | 9660774
3alpha,7alpha-dihydroxy-5beta-cholestanate:CoA ligase (AMP-forming) | 3alpha,7alpha-dihydroxy-5beta-cholestanate + ATP + CoA -> 25(R)DHCA-CoA + AMP + PPi | endoplasmic reticulum | 6.2.1.28, 6.2.1.7 | SLC27A5 or SLC27A2 | 10198260, 12543708, 3183523
alpha-methylacyl-CoA racemase (reductase) | 25(R)DHCA-CoA + 0.5 O2 -> 3alpha,7alpha-dihydroxy-5beta-cholest-24-enoyl-CoA + H2O | endoplasmic reticulum | 5.1.99.4 | AMACR | -
3alpha,7alpha-dihydroxy-5beta-cholestanate:CoA ligase (AMP-forming) | 3alpha,7alpha-dihydroxy-5beta-cholestanate + ATP + CoA -> 25(R)DHCA-CoA + AMP + PPi | peroxisome | 6.2.1.28, 6.2.1.7 | SLC27A5 or SLC27A2 | 10198260, 12543708, 3183523
alpha-methylacyl-CoA racemase (reductase) | 25(R)DHCA-CoA + 0.5 O2 -> 3alpha,7alpha-dihydroxy-5beta-cholest-24-enoyl-CoA + H2O | peroxisome | 5.1.99.4 | AMACR | -
3alpha,7alpha,12alpha-trihydroxy-5beta-cholest-24-enoyl-CoA hydratase | 3alpha,7alpha-dihydroxy-5beta-cholest-24-enoyl-CoA + H2O -> (24R,25R)3alpha,7alpha,24-trihydroxy-5beta-cholestanoyl-CoA | peroxisome | 4.2.1.107 | EHHADH or HSD17B4 | 8902629, 19357427
Hydroxysteroid (17-Beta) Dehydrogenase 4 | (24R,25R)3alpha,7alpha,24-trihydroxy-5beta-cholestanoyl-CoA + 2 H+ + 2 NADPH + O2 -> 3alpha,7alpha-dihydroxy-5beta-cholest-24-enoyl-CoA + 3 H2O + 2 NADP+ | peroxisome | - | HSD17B4 | -
Peroxisomal Thiolase 2 | 7 3alpha,7alpha-dihydroxy-5beta-cholest-24-enoyl-CoA + 3 CO2 + 8 CoA + 2 H2O -> 8 propanoyl-CoA + 7 chenodeoxyglycocholoyl-CoA | peroxisome | 2.7.7.4 | SCP2 | 1703300
bile acid-CoA: amino acid N-acyltransferase | glycine + chenodeoxyglycocholoyl-CoA -> CoA + glycochenodeoxycholate | peroxisome | 2.3.1.65 | BAAT | -
(24R,25R)-3alpha,7alpha,24-trihydroxy-5beta-cholestanoyl-CoA:NAD+ oxidoreductase | (24R,25R)3alpha,7alpha,24-trihydroxy-5beta-cholestanoyl-CoA + NAD+ -> 3alpha,7alpha-dihydroxy-24-oxo-5beta-cholestanoyl coa + H+ + NADH | peroxisome | 4.2.1.107 | ACAA1 and EHHADH and HSD17B4 | 8902629
Propanoyl-CoA:acetyl-CoA C-acyltransferase | 3alpha,7alpha-dihydroxy-24-oxo-5beta-cholestanoyl coa + CoA -> chenodeoxycholoyl-CoA + propanoyl-CoA | peroxisome | 2.3.1.176 | ACAA1 or SCP2 or MYO5B | 1703300, 10706581
bile acid-CoA: amino acid N-acyltransferase | chenodeoxycholoyl-CoA + glycine -> CoA + glycochenodeoxycholate | peroxisome | 2.3.1.65 | BAAT | -
chenodeoxycholoyl-CoA hydrolase | chenodeoxycholoyl-CoA + H2O -> chenodiol + CoA + H+ | peroxisome | 3.1.2.2 | ACOT1 or ACOT7 or BAAT | 11673457, 11454857, 10944470, 10817395
3alpha,7alpha-dihydroxy-5beta-cholanoyl-CoA:taurine N-choloyltransferase | chenodeoxycholoyl-CoA + taurine -> CoA + taurochenodeoxycholate | peroxisome | 2.3.1.65 | BAAT | 12810727, 6884990
3alpha,7alpha-dihydroxy-5beta-cholestanoyl-CoA 25-epimerase | 25(R)DHCA-CoA <-> 25(S)DHCA-CoA | peroxisome | 5.1.99.4 | AMACR | 7649182, 11060344, 10655068
acyl-CoA oxidase (25(S)DHCA-CoA) | 25(S)DHCA-CoA + FAD -> 3alpha,7alpha-dihydroxy-5beta-cholest-24-enoyl-CoA + FADH2 | peroxisome | 1.17.99.3 | ACOX2 | 8943006, 8387517
propionyl-CoA C2-trimethyltridecanoyltransferase | 25(R)DHCA-CoA + CoA + O2 -> chenodeoxycholoyl-CoA + H2O + propanoyl-CoA | peroxisome | 2.3.1.176 | SCP2 | 10706581
chenodeoxycholate:CoA ligase (AMP-forming) | ATP + chenodiol + CoA -> AMP + chenodeoxycholoyl-CoA + PPi | endoplasmic reticulum | 6.2.1.7 | SLC27A5 or SLC27A2 | 10749848, 10884298, 15026425, 438652, 6173037
cholesterol,NADPH-hemoprotein reductase:oxygen oxidoreductase (24-hydroxylating) | cholesterol + H+ + NADPH + O2 -> 24-hydroxycholesterol + H2O + NADP+ | cytosol | 1.14.14.25 | CYP46A1 | 14640697, 10377398
cytochrome P450 (24-hydroxycholesterol) | 24-hydroxycholesterol + H+ + NADPH + O2 -> cholest-5-ene-3beta,7alpha,24(S)-triol + H2O + NADP+ | cytosol | 1.14.14.26 | CYP39A1 | 10748047
hydroxy-delta-5-steroid dehydrogenase, 3 beta- and steroid delta-isomerase | cholest-5-ene-3beta,7alpha,24(S)-triol + NAD+ -> 4-cholesten-7alpha,24(S)-diol-3-one + H+ + NADH | cytosol | 1.1.1.181 | HSD3B7 | 12679481, 11067870
cytochrome P450 (4-cholesten-7alpha,24(S)-diol-3-one) | 4-cholesten-7alpha,24(S)-diol-3-one + H+ + NADPH + O2 -> 4-cholesten-7alpha,12alpha,24(S)-triol-3-one + H2O + NADP+ | cytosol | 1.14.14.139 | CYP8B1 | 10051404
aldo-keto reductase (4-cholesten-7alpha,12alpha,24(S)-triol-3-one) | 4-cholesten-7alpha,12alpha,24(S)-triol-3-one + H+ + NADPH -> 5beta-cholestan-7alpha,12alpha,24(S)-triol-3-one + NADP+ | cytosol | 1.3.1.3 | AKR1D1 | 7508385
aldo-keto reductase (5beta-cholestan-7alpha,12alpha,24(S)-triol-3-one) | 5beta-cholestan-7alpha,12alpha,24(S)-triol-3-one + H+ + NADPH -> 5beta-cholestan-3alpha,7alpha,12alpha,24(S)-tetrol + NADP+ | cytosol | 1.1.1.50 | AKR1C4 | 11158055
aldo-keto reductase (4-cholesten-7alpha,24(S)-diol-3-one) | 4-cholesten-7alpha,24(S)-diol-3-one + H+ + NADPH -> 5beta-cholestan-7alpha,24(S)-diol-3-one + NADP+ | cytosol | 1.3.1.3 | AKR1D1 | 7508385
aldo-keto reductase (5beta-cholestan-7alpha,24(S)-diol-3-one) | 5beta-cholestan-7alpha,24(S)-diol-3-one + H+ + NADPH -> 5beta-cholestan-3alpha,7alpha,24(S)-triol + NADP+ | cytosol | 1.1.1.50 | AKR1C4 | 11158055
cytochrome P450 (5beta-cholestan-3alpha,7alpha,12alpha,24(S)-tetrol) | 5beta-cholestan-3alpha,7alpha,12alpha,24(S)-tetrol + H+ + NADPH + O2 -> 5beta-cholestan-3alpha,7alpha,12alpha,24(S),27-pentol + H2O + NADP+ | mitochondria | 1.14.15.15 | CYP27A1 | 1708392, 2019602, 9660774
cytochrome P450 (5beta-cholestan-3alpha,7alpha,12alpha,24(S),27-pentol) | 5beta-cholestan-3alpha,7alpha,12alpha,24(S),27-pentol + H+ + NADPH + O2 -> 3alpha,7alpha,12alpha,24(S)-tetrahydroxy-5beta-cholestan-27-al + 2 H2O + NADP+ | mitochondria | 1.14.15.15 | CYP27A1 | 1708392, 9660774
cytochrome P450 (3alpha,7alpha,12alpha,24(S)-tetrahydroxy-5beta-cholestan-27-al) | 3alpha,7alpha,12alpha,24(S)-tetrahydroxy-5beta-cholestan-27-al + NADPH + O2 -> H2O + NADP+ + tetraHCA | mitochondria | 1.14.15.15 | CYP27A1 | 1708392, 9660774
cytochrome P450 (5beta-cholestan-3alpha,7alpha,24(S)-triol) | 5beta-cholestan-3alpha,7alpha,24(S)-triol + H+ + NADPH + O2 -> 5beta-cholestan-3alpha,7alpha,24(S),27-tetrol + H2O + NADP+ | mitochondria | 1.14.15.15 | CYP27A1 | 1708392, 2019602, 9660774
cytochrome P450 (5beta-cholestan-3alpha,7alpha,24(S),27-tetrol) | 5beta-cholestan-3alpha,7alpha,24(S),27-tetrol + H+ + NADPH + O2 -> 3alpha,7alpha,24(S)-trihydroxy-5beta-cholestan-27-al + 2 H2O + NADP+ | mitochondria | 1.14.15.15 | CYP27A1 | 1708392, 9660774
cytochrome P450 (3alpha,7alpha,24(S)-trihydroxy-5beta-cholestan-27-al) | 3alpha,7alpha,24(S)-trihydroxy-5beta-cholestan-27-al + NADPH + O2 -> 3,7,24THCA + H2O + NADP+ | mitochondria | 1.14.15.15 | CYP27A1 | 1708392, 9660774
cholate-CoA ligase (tetraHCA) | ATP + CoA + tetraHCA -> 25(R)TetraHCA-CoA + AMP + PPi | cytosol | 6.2.1.7 | SLC27A5 or SLC27A2 | 10479480, 10749848, 11980911
cholate-CoA ligase (3,7,24THCA) | 3,7,24THCA + ATP + CoA -> 3,7,24THCA-CoA + AMP + PPi | cytosol | 6.2.1.7 | SLC27A5 or SLC27A2 | 10479480, 10749848, 11980911
alpha-methylacyl-CoA racemase (25(R)TetraHCA-CoA) | 25(R)TetraHCA-CoA -> (24R,25R)3alpha,7alpha,12alpha,24-tetrahydroxy-5beta-cholestanoyl-CoA | peroxisome | 5.1.99.4 | AMACR | 7649182, 11060344, 10655068
alpha-methylacyl-CoA racemase (3,7,24THCA-CoA) | 3,7,24THCA-CoA -> (24R,25R)3alpha,7alpha,24-trihydroxy-5beta-cholestanoyl-CoA | peroxisome | 5.1.99.4 | AMACR | 7649182, 11060344, 10655068
cholesterol,NADPH:oxygen oxidoreductase (5alpha,6alpha-epoxidizing) | cholesterol + H+ + NADPH + O2 -> 26-hydroxycholesterol + H2O + NADP+ | mitochondria | 1.14.15.15 | CYP27A1 | 1708392
cytochrome P450 (26-hydroxycholesterol) | 26-hydroxycholesterol + NADP+ <-> 3beta-hydroxy-5-cholestenal + H+ + NADPH | mitochondria | 1.14.15.15 | CYP27A1 | 9660774
cytochrome P450 (3beta-hydroxy-5-cholestenal) | 3beta-hydroxy-5-cholestenal + H2O + NADP+ <-> 3beta-hydroxy-5-cholestene-27-oate + 2 H+ + NADPH | mitochondria | 1.14.15.15 | CYP27A1 | 9660774
cytochrome P450 (3beta-hydroxy-5-cholestene-27-oate) | 3beta-hydroxy-5-cholestene-27-oate + H+ + NADPH + O2 -> 3beta,7alpha-dihydroxy-5-cholestenoate + H2O + NADP+ | mitochondria | 1.14.15.15 | CYP27A1 | 9660774